Cardiolipin Biosynthesis CL(13:0/14:0/a-17:0/18:2(9Z,11Z)) (SMP0666384)

Organism: Rattus norvegicus
Category: Metabolite Pathway / Metabolic
Propagated by homology from SMP0225696

Description:
Cardiolipin (CL) is an important component of the inner mitochondrial membrane where it constitutes about 20% of the total lipid composition. It is essential for the optimal function of numerous enzymes that are involved in mitochondrial energy metabolism (Wikipedia). Cardiolipin biosynthesis occurs mainly in the mitochondria, but there also exists an alternative synthesis route for CDP-diacylglycerol that takes place in the endoplasmic reticulum. This second route may supplement this pathway. All membrane-localized enzymes are coloured dark green in the image. First, dihydroxyacetone phosphate (or glycerone phosphate) from glycolysis is used by the cytosolic enzyme glycerol-3-phosphate dehydrogenase [NAD(+)] to synthesize sn-glycerol 3-phosphate. Second, the mitochondrial outer membrane enzyme glycerol-3-phosphate acyltransferase esterifies an acyl-group to the sn-1 position of sn-glycerol 3-phosphate to form 1-acyl-sn-glycerol 3-phosphate (lysophosphatidic acid or LPA). Third, the enzyme 1-acyl-sn-glycerol-3-phosphate acyltransferase converts LPA into phosphatidic acid (PA or 1,2-diacyl-sn-glycerol 3-phosphate) by esterifying an acyl-group to the sn-2 position of the glycerol backbone. PA is then transferred to the inner mitochondrial membrane to continue cardiolipin synthesis. Fourth, magnesium-dependent phosphatidate cytidylyltransferase catalyzes the conversion of PA into CDP-diacylglycerol. Fifth, CDP-diacylglycerol--glycerol-3-phosphate 3-phosphatidyltransferase synthesizes phosphatidylglycerophosphate (PGP). Sixth, phosphatidylglycerophosphatase and protein-tyrosine phosphatase dephosphorylates PGP to form phosphatidylglycerol (PG). Last, cardiolipin synthase catalyzes the synthesis of cardiolipin by transferring a phosphatidyl group from a second CDP-diacylglycerol to PG. It requires a divalent metal cation cofactor.

References:
PMID 15057822, PMID 22673903, PMID 15489334, PMID 15632090